# TCA Cycle (SMP0518541)

Organism: Oxalobacter formigenes OXCC13
Category: Metabolite Pathway / Metabolic
Propagated by homology from SMP0000802

## Summary
The citric acid cycle (also named tricarboxylic acid (TCA) cycle or the Krebs cycle), is a collection of 9 enzyme-catalyzed chemical reactions that occur in all living cells undergoing aerobic respiration. The citric acid cycle itself was officially identified in 1937 by Hans Adolf Krebs, who received the Nobel Prize for this discovery in 1953. In eukaryotes, the citric acid cycle occurs in the mitochondria. In prokaryotes, the TCA cycle occurs in the cytoplasm. The TCA cycle starts with acetyl-CoA, which is the “fuel†for the entire cycle. This important molecule comes from the breakdown of glycogen (a stored form of glucose), fats, and many amino acids. At beginning, acetyl-CoA first transfers its 2-carbon acetyl group to the 4-carbon acceptor compound called oxaloacetate to form the 6-carbon compound (citrate) for which the cycle is named. The resulting citrate will have numbers of chemical transformations, whereby it loses one carboxyl group (leading to the 5-carbon compound called alpha-ketoglutarate) and then a second carboxyl group (leading to the 4-carbon compound called succinate). Succinate molecule is further oxidized to fumarate, then malate and finally oxaloacetate. The regeneration of the 4-carbon oxaloacetate, allows the TCA cycle to continue. Oxidation step generates energy that is transferring energy-rich electrons for NAD+ to form NADH in TCA cycle. Each acetyl group will generate 3 NADH in TCA cycle.